Biosynthesis of various siderophores - Pseudomonas chlororaphis PCL1606
KEGG pathway pcz00975
Organism: Pseudomonas chlororaphis PCL1606 (Prokaryotes > Bacteria > other Gammaproteobacteria > Pseudomonas)
Derived from the reference map by orthology, which does not show that the pathway is active here.
Only part of this genome's gene assignments is listed here.
Class: Metabolism > Biosynthesis of other secondary metabolites

## Reactions
2-[(2-Aminoethylcarbamoyl)methyl]-2-hydroxybutanedioate => 2-[(L-Alanin-3-ylcarbamoyl)methyl]-3-(2-aminoethylcarbamoyl)-2-hydroxypropanoate. ATP + 2-[(2-Aminoethylcarbamoyl)methyl]-2-hydroxybutanedioate + L-2,3-Diaminopropanoate <=> AMP + Diphosphate + 2-[(L-Alanin-3-ylcarbamoyl)methyl]-3-(2-aminoethylcarbamoyl)-2-hydroxypropanoate (R12311, EC 6.3.2.55). Catalysed by 2-[(L-alanin-3-ylcarbamoyl)methyl]-3-(2-aminoethylcarbamoyl)-2-hydroxypropanoate/diaminobutyryl-citryl-ethanolamine synthase: PCL1606_28870.
Links L-Aspartate 4-semialdehyde and L-2,4-Diaminobutanoate. L-Glutamate + L-Aspartate 4-semialdehyde <=> 2-Oxoglutarate + L-2,4-Diaminobutanoate (R06977, EC 2.6.1.76). Catalysed by diaminobutyrate-2-oxoglutarate transaminase: PCL1606_19860, PCL1606_28820.

## Other genes on the map
PCL1606_21030: L-ornithine 5-monooxygenase [K10531; EC 1.14.13.195, 1.14.13.196]
PCL1606_28890: iucA/IucC [K23375; EC 6.3.2.56, 6.3.2.-]

## Modules complete in this genome
Achromobactin biosynthesis, serine + citrate => achromobactin (M01058)
